Cardiolipin Biosynthesis CL(16:0/17:0cycw7/16:0/17:0cycw7) (SMP0672828)

Organism: Escherichia coli K-12
Category: Metabolite Pathway / Metabolic
Propagated by homology from SMP0641431

Summary:
Phospholipids are membrane components in E. coli. The major phospholipids of E. coli are phosphatidylethanolamine, phosphatidylglycerol, and cardiolipin. All phospholipids contain sn-glycerol-3-phosphate esterified with fatty acids at the sn-1 and sn-2 positions. The reaction starts from a glycerone phosphate (dihydroxyacetone phosphate) produced in glycolysis. The glycerone phosphate is transformed into an sn-glycerol 3-phosphate (glycerol 3 phosphate) by NADPH-driven glycerol-3-phosphate dehydrogenase. sn-Glycerol 3-phosphate is transformed to a 1-acyl-sn-glycerol 3-phosphate (lysophosphatidic acid). This can be achieved by an sn-glycerol-3-phosphate acyltransferase that interacts either with a long-chain acyl-CoA or with an acyl-[acp]. The 1-acyl-sn-glycerol 3-phosphate is transformed into a 1,2-diacyl-sn-glycerol 3-phosphate (phosphatidic acid) through a 1-acylglycerol-3-phosphate O-acyltransferase. This compound is then converted into a CPD-diacylglycerol through a CTP phosphatidate cytididyltransferase. CPD-diacylglycerol can be transformed either into an L-1-phosphatidylserine or an L-1-phosphatidylglycerol-phosphate through a phosphatidylserine synthase or a phosphatidylglycerophosphate synthase, respectively. The L-1-phosphatidylserine transforms into L-1-phosphatidylethanolamine through a phosphatidylserine decarboxylase. On the other hand, L-1-phosphatidylglycerol-phosphate gets transformed into an L-1-phosphatidyl-glycerol through a phosphatidylglycerophosphatase. These 2 products combine to produce a cardiolipin and an ethanolamine. The L-1 phosphatidyl-glycerol can also interact with cardiolipin synthase resulting in a glycerol and a cardiolipin.

References:
PMID 8041620, PMID 9278503, PMID 16738553, PMID 10074094, PMID 6251087, PMID 6997313, PMID 1557036, PMID 2995358, PMID 2002065, PMID 9205837, PMID 3042771, PMID 7610040, PMID 2846511, PMID 8940025, PMID 9097039, PMID 2846510, PMID 8905232